One subsystem of SRR9205543.asm1 (Gibbons-Lab/2021_microbiome_course_data), a genome-scale metabolic model of an organism or community that the file does not name: 5 reactions and 5 genes.
The model file names no subsystems; reactions are grouped by the subsystem or pathway that their identifiers have in BiGG, VMH, KEGG or MetaCyc, so a group may be only a fragment of its pathway.

reaction | equation | compartment | EC | gene rule | PMID
Acetyl-CoA synthase (propionate) | ATP + CoA + Propionate (n-C3:0) -> AMP + Propanoyl-CoA + Diphosphate | cytosol | 6.2.1.17 | k141_29_246 | -
PACPT_1 | CoA + Propionyladenylate <-> AMP + Propanoyl-CoA | cytosol | - | k141_29_246 | -
Propionyl-CoA carboxylase | ATP + Bicarbonate + Propanoyl-CoA -> ADP + H+ + (S)-Methylmalonyl-CoA + Phosphate | cytosol | 6.4.1.3 | k141_23_322 or k141_71_52 or k141_74_57 or (k141_71_52 and k141_74_56) | -
APAT_1 | ATP + Propionate (n-C3:0) <-> Propionyladenylate + Diphosphate | cytosol | - | k141_29_246 | -
(S)-Methylmalonate semialdehyde:NAD+ oxidoreductase (CoA-propanoylating) | CoA + (S)-Methylmalonate semialdehyde + NAD+ -> CO2 + NADH + Propanoyl-CoA | cytosol | 1.2.1.27 | - | -

Genes: k141_29_246, k141_23_322, k141_71_52, k141_74_57, k141_74_56

Subsystem: Propanoate metabolism